cis-vaccenate biosynthesis in an organism or community that the file does not name
Subsystem of L_lactis_310 (DriesClose/Validation-PaRMMoSaHN), a genome-scale metabolic model of an organism or community that the file does not name. It holds 40 reactions and 9 genes.

reaction | equation | compartment | EC | gene rule | PMID
rxn05324_c0: Dodecanoyl-[acyl-carrier protein]:malonyl-CoA C-acyltransferase(decarboxylating, oxoacyl- and enoyl-reducing) | H+ + NADH + (2E)-Dodecenoyl-[acp] -> NAD + Dodecanoyl-ACP | cytosol | 1.3.1.9 | MAHDIM_03195 or MAHDIM_04390 | -
rxn05345_c0: dodecanoyl-[acyl-carrier-protein]:malonyl-[acyl-carrier-protein] C-acyltransferase (decarboxylating) | H+ + Dodecanoyl-ACP + Malonyl-acyl-carrierprotein- -> CO2 + 3-oxotetradecanoyl-acp + ACP | cytosol | 2.3.1.180 | MAHDIM_04390 or MAHDIM_04605 or MAHDIM_04625 | -
rxn06556_c0: Dodecanoyl-[acyl-carrier-protein] hydrolase | H2O + Dodecanoyl-ACP -> H+ + ACP + ddca | cytosol | 3.1.2.21 | MAHDIM_00285 or MAHDIM_04885 or MAHDIM_05000 | -
rxn05329_c0: (3R)-3-Hydroxybutanoyl-[acyl-carrier-protein] hydro-lyase | (R)-3-Hydroxybutanoyl-[acyl-carrier protein] -> H2O + But-2-enoyl-[acyl-carrier protein] | cytosol | 4.2.1.59, 4.2.1.58, 4.2.1.60, 4.2.1.61 | MAHDIM_03190 or MAHDIM_04635 | -
rxn05322_c0: Butyryl-[acyl-carrier protein]:malonyl-CoA C-acyltransferase(decarboxylating, oxoacyl- and enoyl-reducing) | H+ + NADH + But-2-enoyl-[acyl-carrier protein] -> NAD + Butyryl-ACP | cytosol | 1.3.1.9 | MAHDIM_03195 or MAHDIM_04390 | -
rxn05346_c0: butyryl-[acyl-carrier protein]:malonyl-[acyl-carrier-protein] C-acyltransferase (decarboxylating) | H+ + Butyryl-ACP + Malonyl-acyl-carrierprotein- -> CO2 + 3-Oxohexanoyl-[acp] + ACP | cytosol | 2.3.1.180 | MAHDIM_04390 or MAHDIM_04605 or MAHDIM_04625 | -
rxn07981_c0: 3-hydroxyacyl-[acyl-carrier-protein] dehydratase (n-C4:0) | (R)-3-Hydroxyacyl-[acyl-carrier protein] <-> H2O + But-2-enoyl-[acyl-carrier protein] | cytosol | 4.2.1.59, 4.2.1.58, 4.2.1.60, 4.2.1.61 | MAHDIM_03190 or MAHDIM_04635 | -
rxn05330_c0: (3R)-3-Hydroxybutanoyl-[acyl-carrier-protein] hydro-lyase | D-3-Hydroxyhexanoyl-[acp] <-> H2O + (2E)-Hexenoyl-[acp] | cytosol | 4.2.1.59, 4.2.1.58, 4.2.1.60, 4.2.1.61 | MAHDIM_03190 or MAHDIM_04390 or MAHDIM_04635 | -
rxn05326_c0: Hexanoyl-[acyl-carrier protein]:malonyl-CoA C-acyltransferase(decarboxylating, oxoacyl- and enoyl-reducing) | H+ + NADH + (2E)-Hexenoyl-[acp] -> NAD + Hexanoyl-ACP | cytosol | 1.3.1.9 | MAHDIM_03195 or MAHDIM_04390 | -
rxn05350_c0: hexanoyl-[acyl-carrier protein]:malonyl-[acyl-carrier-protein] C-acyltransferase (decarboxylating) | H+ + Hexanoyl-ACP + Malonyl-acyl-carrierprotein- -> CO2 + 3-oxooctanoyl-acp + ACP | cytosol | 2.3.1.180 | MAHDIM_04390 or MAHDIM_04605 or MAHDIM_04625 | -
rxn05332_c0: (3R)-3-Hydroxypalmitoyl-[acyl-carrier-protein] hydro-lyase | R-3-hydroxypalmitoyl-acyl-carrierprotein- <-> H2O + (2E)-Hexadecenoyl-[acp] | cytosol | 4.2.1.59, 4.2.1.58, 4.2.1.60, 4.2.1.61 | MAHDIM_03190 or MAHDIM_04390 or MAHDIM_04635 | -
rxn05328_c0: Hexadecanoyl-[acyl-carrier protein]:malonyl-CoA C-acyltransferase(decarboxylating, oxoacyl- and enoyl-reducing) | H+ + NADH + (2E)-Hexadecenoyl-[acp] -> NAD + hexadecanoyl-acp | cytosol | 1.3.1.9 | MAHDIM_03195 or MAHDIM_04390 | -
rxn08392_c0: trans hexadecenoyl-[acp] reductase | H+ + NADH + (2E)-Hexadecenoyl-[acp] -> NAD + Palmitoyl-ACP | cytosol | 1.3.1.9 | MAHDIM_03195 | -
rxn05333_c0: (3R)-3-Hydroxybutanoyl-[acyl-carrier-protein] hydro-lyase | (R)-3-Hydroxydecanoyl-[acyl-carrier protein] <-> H2O + (2E)-Decenoyl-[acp] | cytosol | 4.2.1.59, 4.2.1.58, 4.2.1.60, 4.2.1.61 | MAHDIM_03190 or MAHDIM_04390 or MAHDIM_04635 | -
rxn05327_c0: Decanoyl-[acyl-carrier protein]:malonyl-CoA C-acyltransferase(decarboxylating, oxoacyl- and enoyl-reducing) | H+ + NADH + (2E)-Decenoyl-[acp] -> NAD + Decanoyl-ACP | cytosol | 1.3.1.9 | MAHDIM_03195 or MAHDIM_04390 | -
rxn05348_c0: Decanoyl-[acyl-carrier protein]:malonyl-[acyl-carrier-protein] C-acyltransferase (decarboxylating) | H+ + Decanoyl-ACP + Malonyl-acyl-carrierprotein- -> CO2 + 3-oxododecanoyl-acp + ACP | cytosol | 2.3.1.180 | MAHDIM_04390 or MAHDIM_04605 or MAHDIM_04625 | -
rxn08433_c0: fatty-acyl-ACP hydrolase | H2O + Decanoyl-ACP -> H+ + ACP + Decanoate | cytosol | 3.1.2.14 | - | -
rxn05334_c0: (3R)-3-Hydroxybutanoyl-[acyl-carrier-protein] hydro-lyase | (R)-3-Hydroxyoctanoyl-[acyl-carrier protein] -> H2O + (2E)-Octenoyl-[acp] | cytosol | 4.2.1.59, 4.2.1.58, 4.2.1.60, 4.2.1.61 | MAHDIM_03190 or MAHDIM_04390 or MAHDIM_04635 | -
rxn05325_c0: Octanoyl-[acyl-carrier protein]:malonyl-CoA C-acyltransferase(decarboxylating, oxoacyl- and enoyl-reducing) | H+ + NADH + (2E)-Octenoyl-[acp] -> NAD + Octanoyl-ACP | cytosol | 1.3.1.9 | MAHDIM_03195 or MAHDIM_04390 | -
rxn05343_c0: Octanoyl-[acyl-carrier protein]:malonyl-[acyl-carrier-protein] C-acyltransferase (decarboxylating) | H+ + Octanoyl-ACP + Malonyl-acyl-carrierprotein- -> CO2 + 3-oxodecanoyl-acp + ACP | cytosol | 2.3.1.180 | MAHDIM_04390 or MAHDIM_04605 or MAHDIM_04625 | -
rxn08438_c0: fatty-acyl-ACP hydrolase | H2O + Octanoyl-ACP -> H+ + ACP + octanoate | cytosol | 3.1.2.14 | - | -
rxn05335_c0: (3R)-3-Hydroxypalmitoyl-[acyl-carrier-protein] hydro-lyase | HMA <-> H2O + (2E)-Tetradecenoyl-[acp] | cytosol | 4.2.1.59, 4.2.1.58, 4.2.1.60, 4.2.1.61 | MAHDIM_03190 or MAHDIM_04390 or MAHDIM_04635 | -
rxn05323_c0: Tetradecanoyl-[acyl-carrier protein]:malonyl-CoA C-acyltransferase(decarboxylating, oxoacyl- and enoyl-reducing) | H+ + NADH + (2E)-Tetradecenoyl-[acp] -> NAD + Myristoyl-ACP | cytosol | 1.3.1.9 | MAHDIM_03195 or MAHDIM_04390 | -
rxn05344_c0: Tetradecanoyl-[acyl-carrier protein]:malonyl-[acyl-carrier-protein] C-acyltransferase (decarboxylating) | H+ + Myristoyl-ACP + Malonyl-acyl-carrierprotein- -> CO2 + 3-oxohexadecanoyl-acp + ACP | cytosol | 2.3.1.180 | MAHDIM_04390 or MAHDIM_04605 or MAHDIM_04625 | -
rxn08434_c0: fatty-acyl-ACP hydrolase | H2O + Myristoyl-ACP -> H+ + ACP + Myristic acid | cytosol | 3.1.2.14 | - | -
rxn05347_c0: Acyl-[acyl-carrier-protein]:malonyl-[acyl-carrier-protein] C-acyltransferase (decarboxylating) | H+ + Malonyl-acyl-carrierprotein- + Acetyl-ACP -> CO2 + Acetoacetyl-ACP + ACP | cytosol | 2.3.1.180 | MAHDIM_04390 or MAHDIM_04605 or MAHDIM_04625 | -
rxn05994_c0: acyl-[acyl-carrier-protein]:NAD+ oxidoreductase | H+ + NADH + trans-2,3-Dehydroacyl-[acyl-carrier protein] -> NAD + Acyl-[acyl-carrier protein] | cytosol | 1.3.1.9 | MAHDIM_03195 | -
rxn06698_c0: (3R)-3-Hydroxypalmitoyl-[acyl-carrier protein] hydro-lyase | R-3-hydroxypalmitoyl-acyl-carrierprotein- <-> H2O + 2-Hexadecenoyl-[acyl-carrier protein] | cytosol | 4.2.1.59, 4.2.1.58, 4.2.1.60, 4.2.1.61 | MAHDIM_03190 or MAHDIM_04635 | -
rxn07579_c0: rxn07579 | H+ + NADH + (2E)-Octadecenoyl-[acp] -> NAD + Stearoyl-[acyl-carrier protein] | cytosol | 1.3.1.9 | MAHDIM_03195 | -
rxn34724_c0: RXN-9548 | H2O + Stearoyl-[acyl-carrier protein] -> H+ + ACP + ocdca | cytosol | 3.1.2.14 | - | -
rxn07976_c0: 3-hydroxyacyl-[acyl-carrier-protein] dehydratase (n-C12:1) | (R)-3-hydroxy-cis-dodec-5-enoyl-[acyl-carrier protein] -> H2O + trans-3-cis-5-dodecenoyl-[acyl-carrier protein] | cytosol | 4.2.1.59, 4.2.1.58, 4.2.1.60, 4.2.1.61 | MAHDIM_03190 or MAHDIM_04635 | -
rxn08386_c0: enoyl-[acyl-carrier-protein] reductase (NADH) (n-C12:1) | H+ + NADH + trans-3-cis-5-dodecenoyl-[acyl-carrier protein] <-> NAD + cis-dodec-5-enoyl-[acyl-carrier protein] | cytosol | 1.3.1.9 | MAHDIM_03195 | -
rxn07977_c0: 3-hydroxyacyl-[acyl-carrier-protein] dehydratase (n-C14:1) | (R)-3-hydroxy-cis-myristol-7-eoyl-[acyl-carrier protein] -> H2O + trans-3-cis-7-myristoleoyl-[acyl-carrier protein] | cytosol | 4.2.1.59, 4.2.1.58, 4.2.1.60, 4.2.1.61 | MAHDIM_03190 or MAHDIM_04635 | -
rxn08390_c0: enoyl-[acyl-carrier-protein] reductase (NADH) (n-C14:1) | H+ + NADH + trans-3-cis-7-myristoleoyl-[acyl-carrier protein] <-> NAD + Tetradecenoyl-ACP | cytosol | 1.3.1.9 | MAHDIM_03195 | -
rxn07978_c0: 3-hydroxyacyl-[acyl-carrier-protein] dehydratase (n-C16:1) | (R)-3-hydroxy-cis-palm-9-eoyl-[acyl-carrier protein] -> H2O + trans-3-cis-9-palmitoleoyl-[acyl-carrier protein] | cytosol | 4.2.1.59, 4.2.1.58, 4.2.1.60, 4.2.1.61 | MAHDIM_03190 or MAHDIM_04635 | -
rxn08394_c0: enoyl-[acyl-carrier-protein] reductase (NADH) (n-C16:1) | H+ + NADH + trans-3-cis-9-palmitoleoyl-[acyl-carrier protein] <-> NAD + Hexadecenoyl-ACP | cytosol | 1.3.1.9 | MAHDIM_03195 | -
rxn07979_c0: 3-hydroxyacyl-[acyl-carrier-protein] dehydratase (n-C18:0) | R-3-Hydroxyoctadecanoyl-acyl-carrierprotein- -> H2O + trans-octadec-2-enoyl-[acyl-carrier protein] | cytosol | 4.2.1.59, 4.2.1.58, 4.2.1.60, 4.2.1.61 | MAHDIM_03190 or MAHDIM_04635 | -
rxn07980_c0: 3-hydroxyacyl-[acyl-carrier-protein] dehydratase (n-C18:1) | (R)-3-hydroxy-cis-vacc-11-enoyl-[acyl-carrier protein] -> H2O + trans-3-cis-11-vacceoyl-[acyl-carrier protein] | cytosol | 4.2.1.59, 4.2.1.58, 4.2.1.60, 4.2.1.61 | MAHDIM_03190 or MAHDIM_04635 | -
rxn08398_c0: enoyl-[acyl-carrier-protein] reductase (NADH) (n-C18:1) | H+ + NADH + trans-3-cis-11-vacceoyl-[acyl-carrier protein] <-> NAD + Octadecenoyl-ACP | cytosol | 1.3.1.9 | MAHDIM_03195 | -
rxn09456_c0: fatty-acyl-ACP hydrolase | H2O + Octadecanoyl-ACP -> H+ + ACP + ocdca | cytosol | 3.1.2.14 | - | -